Butanoate metabolism - Marivivens sp. LCG002
KEGG pathway malc00650
Organism: Marivivens sp. LCG002 (Prokaryotes > Bacteria > Alphaproteobacteria > Marivivens)
Derived from the reference map by orthology, which does not show that the pathway is active here.
Class: Metabolism > Carbohydrate metabolism

Reactions
Acetyl-CoA <=> Acetoacetyl-CoA. 2 Acetyl-CoA <=> CoA + Acetoacetyl-CoA (R00238, EC 2.3.1.9). Catalysed by acetyl-CoA C-acetyltransferase: QQG91_03080, QQG91_03260, QQG91_13000.
Acetoacetate <=> (R)-3-Hydroxybutanoate. (R)-3-Hydroxybutanoate + NAD+ <=> Acetoacetate + NADH + H+ (R01361, EC 1.1.1.30). Catalysed by 3-hydroxybutyrate dehydrogenase: QQG91_06545.
Succinate semialdehyde => Succinate. Succinate semialdehyde + NAD+ + H2O <=> Succinate + NADH + H+ (R00713, EC 1.2.1.16). Catalysed by succinate-semialdehyde dehydrogenase / glutarate-semialdehyde dehydrogenase: QQG91_01495.
Succinate semialdehyde => Succinate. Succinate semialdehyde + NADP+ + H2O <=> Succinate + NADPH + H+ (R00714, EC 1.2.1.16, 1.2.1.79). Catalysed by succinate-semialdehyde dehydrogenase / glutarate-semialdehyde dehydrogenase: QQG91_01495.
Succinate <=> Fumarate. Quinone + Succinate <=> Hydroquinone + Fumarate (R02164, EC 1.3.5.1). Catalysed by succinate dehydrogenase flavoprotein subunit: sdhA (QQG91_11125); succinate dehydrogenase iron-sulfur subunit: QQG91_11110; succinate dehydrogenase cytochrome b subunit: sdhC (QQG91_11135); succinate dehydrogenase membrane anchor subunit: sdhD (QQG91_11130).
Pyruvate => (S)-2-Acetolactate. (S)-2-Acetolactate + CO2 <=> 2 Pyruvate (R00226, EC 2.2.1.6). Catalysed by acetolactate synthase I/II/III large subunit: QQG91_00685, QQG91_07365; acetolactate synthase I/III small subunit: ilvN (QQG91_07370).
Crotonoyl-CoA <=> (S)-3-Hydroxybutanoyl-CoA. (S)-3-Hydroxybutanoyl-CoA <=> Crotonoyl-CoA + H2O (R03026, EC 4.2.1.150, 4.2.1.17). Catalysed by short-chain-enoyl-CoA hydratase: QQG91_14505; 3-hydroxyacyl-CoA dehydrogenase / enoyl-CoA hydratase / 3-hydroxybutyryl-CoA epimerase: QQG91_03255.
(S)-3-Hydroxybutanoyl-CoA <=> Acetoacetyl-CoA. (S)-3-Hydroxybutanoyl-CoA + NAD+ <=> Acetoacetyl-CoA + NADH + H+ (R01975, EC 1.1.1.35). Catalysed by 3-hydroxyacyl-CoA dehydrogenase / enoyl-CoA hydratase / 3-hydroxybutyryl-CoA epimerase: QQG91_03255; 3-hydroxyacyl-CoA dehydrogenase: QQG91_02065.
(S)-3-Hydroxybutanoyl-CoA <=> Acetoacetyl-CoA. (S)-3-Hydroxybutanoyl-CoA + NADP+ <=> Acetoacetyl-CoA + NADPH + H+ (R01976, EC 1.1.1.157). Catalysed by 3-hydroxybutyryl-CoA dehydrogenase: QQG91_01025.
(S)-3-Hydroxybutanoyl-CoA <=> (R)-3-Hydroxybutanoyl-CoA (R03276, EC 5.1.2.3). Catalysed by 3-hydroxyacyl-CoA dehydrogenase / enoyl-CoA hydratase / 3-hydroxybutyryl-CoA epimerase: QQG91_03255.
(R)-3-Hydroxybutanoyl-CoA <=> Acetoacetyl-CoA. (R)-3-Hydroxybutanoyl-CoA + NADP+ <=> Acetoacetyl-CoA + NADPH + H+ (R01977, EC 1.1.1.36). Catalysed by acetoacetyl-CoA reductase: QQG91_12995.
(R)-3-Hydroxybutanoyl-CoA <=> Crotonoyl-CoA. (R)-3-Hydroxybutanoyl-CoA <=> Crotonoyl-CoA + H2O (R03027, EC 4.2.1.55). Catalysed by 3-hydroxybutyryl-CoA dehydratase: QQG91_10500.
(R)-3-Hydroxybutanoyl-CoA <=> Poly-beta-hydroxybutyrate. n (R)-3-Hydroxybutanoyl-CoA <=> Poly-beta-hydroxybutyrate + n CoA (R04254, EC 2.3.1.304). Catalysed by poly[(R)-3-hydroxyalkanoate] polymerase subunit PhaC: phaC (QQG91_09705).
Poly-beta-hydroxybutyrate <=> (R)-3-((R)-3-Hydroxybutanoyloxy)butanoate. Poly-beta-hydroxybutyrate + H2O <=> Poly[(R)-3-hydroxybutanoate]x + (R)-3-((R)-3-Hydroxybutanoyloxy)butanoate (R05118, EC 3.1.1.75). Catalysed by poly(3-hydroxybutyrate) depolymerase: phaZ (QQG91_09710).
4-Hydroxybutanoic acid <=> Succinate semialdehyde. 4-Hydroxybutanoic acid + NAD+ <=> Succinate semialdehyde + NADH + H+ (R01644, EC 1.1.1.61). Catalysed by 4-hydroxybutyrate dehydrogenase: QQG91_07150.
Maleic acid <=> Fumarate (R01087, EC 5.2.1.1). Catalysed by maleate isomerase: QQG91_06295.

Other genes on the map
QQG91_15120: CoA transferase subunit
QQG91_15115: 3-oxoacid CoA-transferase subunit
